Path2Models BMID000000140681: Tryptophan metabolism
Organism: Bacillus cereus (strain 03BB102)
29 reactions and 45 genes.
The model assigns no subsystems; reactions are grouped by the KEGG pathway of their KEGG reaction, so a group may be only a fragment of its pathway. Arrows are two-way because the pipeline did not curate directions.

1. (S)-3-Hydroxybutanoyl-CoA hydro-lyase (MNXR1863_i), EC 4.2.1.-, 4.2.1.116, 4.2.1.17, 4.2.1.55
   H2O + crotonoyl-CoA(4-) <-> (S)-3-hydroxybutanoyl-CoA(4-)  (intracellular)
   Genes: BCA_4630 or MetaCyc_GH22_912_MONOMER or MetaCyc_GH22_2591_MONOMER or MetaCyc_GH22_4564_MONOMER or MetaCyc_GH22_5082_MONOMER

2. (S)-3-Hydroxybutanoyl-CoA:NAD+ oxidoreductase (MNXR2899_i), EC 1.1.1.157, 1.1.1.211, 1.1.1.35
   H(+) + NADH(2-) + acetoacetyl-CoA(4-) <-> (S)-3-hydroxybutanoyl-CoA(4-) + NAD(+)  (intracellular)
   Genes: BCA_5154 or BCA_5493

3. 2-oxoadipate dehydrogenase complex (MNXR103_i), EC 1.2.1.52, 1.2.4.2, 1.8.1.4, 2.3.1.61
   CoA + 2-oxoadipate(2-) + NAD(+) <-> NADH(2-) + CO(2) + glutaryl-CoA(5-)  (intracellular)
   Genes: BCA_1297

4. 3-(indol-3-yl)pyruvate carboxy-lyase [(2-indol-3-yl)acetaldehyde-forming] (MNXR3106_i), EC 4.1.1.43, 4.1.1.74
   H(+) + 3-(indol-3-yl)pyruvate <-> CO(2) + indole-3-acetaldehyde  (intracellular)
   Genes: BCA_2553 or BCA_2570 or MetaCyc_GH22_2508_MONOMER or MetaCyc_GH22_2526_MONOMER

5. 2-Amino-3-carboxymuconate semialdehyde carboxy-lyase (MNXR55825_i), EC 4.1.1.45
   2 H(+) + cis,cis-2-amino-3-(3-oxoprop-1-enyl)but-2-enedioate <-> CO(2) + 2-aminomuconic 6-semialdehyde  (intracellular)
   Genes: BCA_2150 or MetaCyc_GH22_2107_MONOMER

6. 2-Aminomuconate semialdehyde:NAD+ 6-oxidoreductase (MNXR30698_i), EC 1.2.1.32
   H2O + 2-aminomuconic 6-semialdehyde + NAD(+) <-> 2 H(+) + NADH(2-) + 2-Aminomuconate  (intracellular)
   Genes: BCA_2152 or MetaCyc_GH22_2109_MONOMER

7. 2-aminomuconate aminohydrolase (MNXR56512_i), EC 3.5.99.5
   H(+) + H2O + 2-Aminomuconate <-> H(+) + NH4(+) + (3E)-2-oxohex-3-enedioate  (intracellular)

8. 5-Hydroxykynurenamine:oxygen oxidoreductase(deaminating)(flavin-containing) (MNXR280_i), EC 1.4.3.4
   H2O + 5-hydroxykynurenamine + dioxygen <-> NH4(+) + H2O + hydrogen peroxide + quinoline-4,6-diol  (intracellular)
   Genes: BCA_1990 or BCA_2099

9. 3-Hydroxykynurenamine:oxygen oxidoreductase(deaminating)(flavin-containing) (MNXR54910_i), EC 1.4.3.4
   dioxygen + 3-Hydroxykynurenamine <-> NH4(+) + hydrogen peroxide + quinoline-4,8-diol  (intracellular)
   Genes: BCA_1990 or BCA_2099

10. 5-Hydroxytryptamine:oxygen oxidoreductase(deaminating)(flavin-containing) (MNXR276_i), EC 1.4.3.21, 1.4.3.22, 1.4.3.4
   H(+) + H2O + serotonin + dioxygen <-> H(+) + (5-hydroxyindol-3-yl)acetaldehyde + NH4(+) + hydrogen peroxide  (intracellular)
   Genes: BCA_1990 or BCA_2099 or MetaCyc_GH22_1947_MONOMER or MetaCyc_GH22_2056_MONOMER

11. 5-Hydroxyindoleacetaldehyde:NAD+ oxidoreductase (MNXR275_i), EC 1.2.1.3
   2 H(+) + NADH(2-) + (5-hydroxyindol-3-yl)acetate <-> (5-hydroxyindol-3-yl)acetaldehyde + H2O + NAD(+)  (intracellular)
   Genes: BCA_1336 or BCA_2912 or BCA_3648 or MetaCyc_GH22_1304_MONOMER or MetaCyc_GH22_2866_MONOMER or MetaCyc_GH22_3598_MONOMER

12. 5-hydroxyindoleacetaldehyde:oxygen oxidoreductase (MNXR274_i), EC 1.2.3.1
   H(+) + (5-hydroxyindol-3-yl)acetate + hydrogen peroxide <-> (5-hydroxyindol-3-yl)acetaldehyde + H2O + dioxygen  (intracellular)
   Genes: BCA_1336 or BCA_2912 or BCA_3648

13. R02670 (MNXR46091_i), EC 1.11.1.21, 1.11.1.6
   2 H(+) + 2 hydrogen peroxide + 2 superoxide + Cinnavalininate <-> 2 3-hydroxyanthranilate + 4 dioxygen  (intracellular)
   Genes: BCA_0903 or BCA_1198 or BCA_3095

14. 3-Hydroxyanthranilate:oxygen 3,4-oxidoreductase (decyclizing) (MNXR153_i), EC 1.13.11.6
   H(+) + cis,cis-2-amino-3-(3-oxoprop-1-enyl)but-2-enedioate <-> 3-hydroxyanthranilate + dioxygen  (intracellular)
   Genes: BCA_2149 or MetaCyc_GH22_2106_MONOMER

15. 3-Hydroxy-L-kynurenine hydrolase (MNXR2978_i), EC 3.7.1.3
   H2O + 3-hydroxy-L-kynurenine zwitterion <-> H(+) + L-alanine zwitterion + 3-hydroxyanthranilate  (intracellular)
   Genes: BCA_2837 or MetaCyc_GH22_2791_MONOMER

16. anthranilate,FAD:oxygen oxidoreductase (3-hydroxylating) (MNXR61177_i), EC 1.14.14.8
   H(+) + H2O + 3-hydroxyanthranilate + FAD <-> H(+) + anthranilate + FADH2 + dioxygen  (intracellular)
   Genes: BCA_2146

17. L-Kynurenine hydrolase (MNXR3184_i), EC 3.7.1.3
   H2O + L-kynurenine zwitterion <-> H(+) + anthranilate + L-alanine zwitterion  (intracellular)
   Genes: BCA_2837 or MetaCyc_GH22_2791_MONOMER

18. Formylkynurenine hydrolase (MNXR3226_i), EC 3.7.1.3
   H(+) + N-formylanthranilate + L-alanine zwitterion <-> N-formyl-L-kynurenine zwitterion + H2O  (intracellular)
   Genes: BCA_2837

19. N-Formyl-L-kynurenine amidohydrolase (MNXR2258_i), EC 3.5.1.9
   H(+) + L-kynurenine zwitterion + formate <-> N-formyl-L-kynurenine zwitterion + H2O  (intracellular)
   Genes: BCA_2836

20. L-tryptophan:oxygen 2,3-oxidoreductase (decyclizing) (MNXR5138_i), EC 1.13.11.11, 1.13.11.52
   dioxygen + L-tryptophan zwitterion <-> N-formyl-L-kynurenine zwitterion  (intracellular)
   Genes: BCA_2835

21. N-Formylanthranilate amidohydrolase (MNXR9861_i), EC 3.5.1.9
   H2O + N-formylanthranilate <-> H(+) + anthranilate + formate  (intracellular)
   Genes: BCA_2836

22. Aryl-formylamine amidohydrolase (MNXR9863_i), EC 3.5.1.9
   H2O + 5-hydroxy-N-formylkynurenine <-> H(+) + 5-hydroxy-L-kynurenine + formate  (intracellular)
   Genes: BCA_2836

23. substrate,reduced-flaboprotein:oxygen oxidoreductase (RH-hydroxylating or -epoxidizing) (MNXR21194_i), EC 1.14.14.1
   H2O + an oxidized flavoprotein + 6-hydroxymelatonin <-> melatonin + a reduced flavoprotein + dioxygen  (intracellular)
   Genes: BCA_3251

24. Tryptamine:oxygen oxidoreductase(deaminating) (MNXR5148_i), EC 1.4.3.21, 1.4.3.22, 1.4.3.4
   H(+) + H2O + dioxygen + tryptaminium <-> H(+) + NH4(+) + hydrogen peroxide + indole-3-acetaldehyde  (intracellular)
   Genes: BCA_1990 or BCA_2099 or MetaCyc_GH22_1947_MONOMER or MetaCyc_GH22_2056_MONOMER

25. Indole-3-acetaldehyde:NAD+ oxidoreductase (MNXR654_i), EC 1.2.1.3
   H2O + indole-3-acetaldehyde + NAD(+) <-> 2 H(+) + NADH(2-) + indole-3-acetate  (intracellular)
   Genes: BCA_1336 or BCA_2912 or BCA_3648 or MetaCyc_GH22_1304_MONOMER or MetaCyc_GH22_2866_MONOMER or MetaCyc_GH22_3598_MONOMER

26. Indole-3-acetamide amidohydrolase (MNXR55042_i), EC 3.5.1.4
   H2O + indole-3-acetamide <-> NH4(+) + indole-3-acetate  (intracellular)
   Genes: BCA_1987 or BCA_2142 or BCA_2685 or MetaCyc_GH22_1944_MONOMER or MetaCyc_GH22_2099_MONOMER

27. L-Kynurenine,NADPH:oxygen oxidoreductase (3-hydroxylating) (MNXR3185_i), EC 1.14.13.9
   H2O + NADP(+) + 3-hydroxy-L-kynurenine zwitterion <-> H(+) + L-kynurenine zwitterion + dioxygen + NADPH  (intracellular)

28. Acetyl-CoA:acetyl-CoA C-acetyltransferase (MNXR341_i), EC 2.3.1.16, 2.3.1.9
   CoA + acetoacetyl-CoA(4-) <-> 2 acetyl-CoA(4-)  (intracellular)
   Genes: BCA_3720 or BCA_4134 or BCA_5494

29. R04293 (MNXR4558_i)
   H2O + quinolinate(2-) <-> cis,cis-2-amino-3-(3-oxoprop-1-enyl)but-2-enedioate  (intracellular)